Aminosugar metabolism in Pseudomonas aeruginosa AH16
Subsystem of AGORA2 Pseudomonas aeruginosa AH16, a genome-scale metabolic model of Pseudomonas aeruginosa AH16, version 2.01. It holds 12 reactions and 18 genes.
Reactions are grouped by the subsystem they have in other AGORA2 strains.

1. N-Acyl-D-glucosamine 6-phosphate 2-epimerase
   N-Acyl-D-mannosamine 6-phosphate <-> N-Acyl-D-glucosamine 6-phosphate  (cytoplasm)
   Genes: B223_RS0123750

2. Hexosaminidase, EC 3.2.1.52
   N,N-diacetylchitobiose + Water <-> 2 N-acetyl-D-glucosamine  (cytoplasm)
   Genes: WP_003118092.1

3. N-acetylmannosamine 6-phosphate epimerase, EC 5.1.3.9
   N-acetyl-D-mannosamine 6-phosphate(2-) <-> N-acetyl-D-glucosamine 6-phosphate(2-)  (cytoplasm)
   Genes: B223_RS0123750

4. N-Acetylglucosamine-6-Phosphate Deacetylase, EC 3.5.1.25
   N-acetyl-D-glucosamine 6-phosphate(2-) + Water -> Acetate + D-Glucosamine 6-phosphate  (cytoplasm)
   Genes: WP_003113826.1 or B223_RS0106700

5. Glucosamine-6-Phosphate Deaminase, EC 3.5.99.6
   D-Glucosamine 6-phosphate + Water -> D-Fructose 6-phosphate + Ammonium  (cytoplasm)
   Genes: B223_RS0106705

6. Glutamine-Fructose-6-Phosphate Transaminase, EC 2.6.1.16
   D-Fructose 6-phosphate + L-glutamine -> D-Glucosamine 6-phosphate + L-glutamate  (cytoplasm)
   Genes: 1208103.3.1700.peg

7. CDPglucose 4,6-hydro-lyase, EC 4.2.1.45
   CDPglucose -> CDP-4-dehydro-6-deoxy-D-glucose + Water  (cytoplasm)
   Genes: WP_003095958.1 or B223_RS0100930

8. UDPglucosamine 4-epimerase
   UDP-glucosamine <-> UDP-galactosamine  (cytoplasm)
   Genes: B223_RS0112300 or B223_RS0125290 or B223_RS0125260 or B223_RS0107360 or WP_042179637.1

9. UDP-N-Acetylglucosamine Diphosphorylase, EC 2.7.7.23
   N-Acetyl-D-glucosamine 1-phosphate + proton + UTP -> Diphosphate + UDP-N-acetyl-alpha-D-glucosamine(2-)  (cytoplasm)
   Genes: 1208103.3.1703_5_4.peg

10. UDP-N-Acetylglucosamine 4-Epimerase, EC 5.1.3.7
   UDP-N-acetyl-alpha-D-glucosamine(2-) <-> UDP-N-acetyl-D-galactosamine(2-)  (cytoplasm)
   Genes: WP_042179637.1 or B223_RS0125260 or B223_RS0107360 or B223_RS0125290 or B223_RS0112300

11. UDP-N-acetylglucosamine acyltransferase, EC 2.3.1.129
   (R)-3-Hydroxytetradecanoyl-[acyl-carrier protein] + UDP-N-acetyl-alpha-D-glucosamine(2-) <-> acyl carrier protein + UDP-3-O-(3-hydroxytetradecanoyl)-N-acetylglucosamine  (cytoplasm)
   Genes: WP_003092373.1 or B223_RS0113615

12. UDP-N-acetylglucosamine 1-carboxyvinyltransferase (EC 2.5.1.7)
   Phosphoenolpyruvate + UDP-N-acetyl-alpha-D-glucosamine(2-) <-> hydrogenphosphate + UDP-N-acetyl-3-O-(1-carboxyvinyl)-D-glucosamine  (cytoplasm)
   Genes: B223_RS0118800 or WP_003094332.1

Genes: WP_003113826.1, B223_RS0106700, B223_RS0123750, WP_003118092.1, WP_003095958.1, B223_RS0100930, B223_RS0112300, B223_RS0125290, B223_RS0125260, B223_RS0107360, WP_042179637.1, B223_RS0106705, 1208103.3.1700.peg, WP_003092373.1, B223_RS0113615, B223_RS0118800, WP_003094332.1, 1208103.3.1703_5_4.peg